AGORA2 Burkholderia cenocepacia HI2424: Unassigned
Organism: Burkholderia cenocepacia HI2424
5 reactions and 12 genes.

1. Propanoate:CoA ligase (AMP-forming) irreversible
   ATP + H+ + Propionate -> Propinol adenylate + Diphosphate  (cytosol)
   Genes: BCEN2424_RS10930 or BCEN2424_RS31625 or WP_041489468.1 or BCEN2424_RS24525 or BCEN2424_RS25345 or WP_011549405.1 or BCEN2424_RS06535

2. Propinol Adenylate:Coa Ligase (AMP-Forming) Ec:6.2.1.17 Ec:6.2.1.1
   Propinol adenylate + CoA <-> AMP + H+ + Propanoyl-CoA  (cytosol)
   Genes: BCEN2424_RS31625 or BCEN2424_RS10930 or BCEN2424_RS06535 or WP_011549405.1 or BCEN2424_RS25345 or BCEN2424_RS24525 or WP_041489468.1

3. ATP:(R)-Glycerate 3-Phosphotransferase Ec:2.7.1.31
   ATP + D-glycerate -> 3-Phospho-D-glycerate + ADP + H+  (cytosol)
   Genes: (WP_011549608.1 or BCEN2424_RS09540) or BCEN2424_RS05820

4. Isocitrate:NADP+ Oxidoreductase (Decarboxylating) Ec:1.1.1.42
   Isocitrate + NADP+ <-> oxalatosuccinate(3-) + H+ + NADPH  (cytosol)
   Genes: BCEN2424_RS12625 or BCEN2424_RS12620

5. Oxalosuccinate:NADP+ Oxidoreductase (Decarboxylating) Ec:1.1.1.42
   oxalatosuccinate(3-) + H+ -> 2-Oxoglutarate + CO2  (cytosol)
   Genes: BCEN2424_RS12625 or BCEN2424_RS12620

Genes: BCEN2424_RS12625, BCEN2424_RS12620, BCEN2424_RS31625, BCEN2424_RS10930, BCEN2424_RS06535, WP_011549405.1, BCEN2424_RS25345, BCEN2424_RS24525, WP_041489468.1, WP_011549608.1, BCEN2424_RS09540, BCEN2424_RS05820